tRNA metabolism in Saccharomyces cerevisiae S288C
Subsystem of The Consensus Genome-Scale Metabolic Model of Yeast (hongzhonglu/digital_cell_course), a genome-scale metabolic model of Saccharomyces cerevisiae S288C. It holds 25 reactions and 25 genes.

reaction | equation | compartment | EC | gene rule | PMID
r_0209: arginyl-tRNA synthetase | ATP + L-arginine + tRNA(Arg) → AMP + Arg-tRNA(Arg) + diphosphate | cytoplasm | 6.1.1.19 | YDR341C | -
r_0212: Asparaginyl-tRNA synthetase | ATP + L-asparagine + tRNA(Asn) → AMP + Asn-tRNA(Asn) + diphosphate | cytoplasm | 6.1.1.22 | DED81 | 9605503
r_0220: Aspartyl-tRNA synthetase | ATP + L-aspartate + tRNA(Asp) → AMP + Asp-tRNA(Asp) + diphosphate | cytoplasm | 6.1.1.12 | DPS1 | 3902099
r_0221: Aspartyl-tRNA synthetase | ATP + L-aspartate + tRNA(Asp) → AMP + Asp-tRNA(Asp) + diphosphate | mitochondrion | 6.1.1.12 | MSD1 | 2668951
r_0313: cysteinyl-tRNA synthetase | ATP + L-cysteine + tRNA(Cys) → AMP + Cys-tRNA(Cys) + diphosphate | cytoplasm | 6.1.1.16 | CRS1 | 9523015
r_0478: glutaminyl-tRNA synthetase | ATP + L-glutamine + tRNA(Gln) → AMP + diphosphate + Gln-tRNA(Gln) | cytoplasm | 6.1.1.18 | GLN4 | 2991203
r_0479: glutamyl-tRNA synthetase | ATP + L-glutamate + tRNA(Glu) → AMP + diphosphate + Glu-tRNA(Glu) | cytoplasm | 6.1.1.17 | GUS1 | -
r_0539: histidyl-tRNA synthetase | ATP + L-histidine + tRNA(His) → AMP + diphosphate + His-tRNA(His) | cytoplasm | 6.1.1.21 | HTS1 | 1459448
r_0540: histidyl-tRNA synthetase | ATP + L-histidine + tRNA(His) → AMP + diphosphate + His-tRNA(His) | mitochondrion | 6.1.1.21 | HTS1 | 1459448
r_0665: isoleucyl-tRNA synthetase | ATP + L-isoleucine + tRNA(Ile) → AMP + diphosphate + Ile-tRNA(Ile) | cytoplasm | 6.1.1.5 | ILS1 | 7619074
r_0701: leucyl-tRNA synthetase | ATP + L-leucine + tRNA(Leu) → AMP + diphosphate + Leu-tRNA(Leu) | cytoplasm | 6.1.1.4 | CDC60 | 9742237
r_0711: lysyl-tRNA synthetase | ATP + L-lysine + tRNA(Lys) → AMP + diphosphate + Lys-tRNA(Lys) | cytoplasm | 6.1.1.6 | KRS1 | 2903861
r_0729: methionyl-tRNA synthetase | ATP + L-methionine + tRNA(Met) → AMP + diphosphate + Met-tRNA(Met) | cytoplasm | 6.1.1.10 | MES1 | 6304034
r_0852: phenylalanyl-tRNA synthetase | ATP + L-phenylalanine + tRNA(Phe) → AMP + diphosphate + Phe-tRNA(Phe) | cytoplasm | 6.1.1.20 | FRS2 and FRS1 | 3049607
r_0941: prolyl-tRNA synthetase | ATP + L-proline + tRNA(Pro) → AMP + diphosphate + Pro-tRNA(Pro) | cytoplasm | 6.1.1.15 | YHR020W | -
r_0995: seryl-tRNA synthetase | ATP + L-serine + tRNA(Ser) → AMP + diphosphate + Ser-tRNA(Ser) | cytoplasm | 6.1.1.11 | SES1 or DIA4 | 3031581
r_1042: threonyl-tRNA synthetase | ATP + L-threonine + tRNA(Thr) → AMP + diphosphate + Thr-tRNA(Thr) | cytoplasm | 6.1.1.3 | THS1 | 2995918
r_1057: tryptophanyl-tRNA synthetase | ATP + L-tryptophan + tRNA(Trp) → AMP + diphosphate + Trp-tRNA(Trp) | cytoplasm | 6.1.1.2 | WRS1 | 9046085
r_1089: valyl-tRNA synthetase | ATP + L-valine + tRNA(Val) → AMP + diphosphate + Val-tRNA(Val) | cytoplasm | 6.1.1.9 | VAS1 | 3294828
r_1090: valyl-tRNA synthetase | ATP + L-valine + tRNA(Val) → AMP + diphosphate + Val-tRNA(Val) | mitochondrion | 6.1.1.9 | VAS1 | 3294828
r_4218: D-aminoacyl-tRNA deacylase (DTD) (EC 3.1.1.96) (D-tyrosyl-tRNA(Tyr) deacylase) (Gly-tRNA(Ala) deacylase) (EC 3.1.1.-) | H2O + Glycyl-tRNA(Ala) ⇌ H+ + L-glycine + tRNA(Ala) | cytoplasm | 3.1.1.96, 3.1.1.- | DTD1 | -
r_0512: glycyl-tRNA synthetase | ATP + L-glycine + tRNA(Gly) → AMP + diphosphate + Gly-tRNA(Gly) | cytoplasm | 6.1.1.14 | GRS1 or GRS2 | 10874035
r_0157: alanyl-tRNA synthetase | ATP + L-alanine + tRNA(Ala) → Ala-tRNA(Ala) + AMP + diphosphate | cytoplasm | 6.1.1.7 | ALA1 | 7761427
r_4219: D-aminoacyl-tRNA deacylase (DTD) (EC 3.1.1.96) (D-tyrosyl-tRNA(Tyr) deacylase) (Gly-tRNA(Ala) deacylase) (EC 3.1.1.-) | H2O + D-tyrosyl-tRNA(Tyr) ⇌ H+ + tRNA(Tyr) + D-tyrosine | cytoplasm | 3.1.1.96, 3.1.1.- | DTD1 | -
r_1066: tyrosyl-tRNA synthetase | ATP + L-tyrosine + tRNA(Tyr) → AMP + diphosphate + Tyr-tRNA(Tyr) | cytoplasm | 6.1.1.1 | TYS1 | 8509419